Pathway: Glycerolipid metabolism - Chlamydia trachomatis A/HAR-13
KEGG pathway cta00561
Organism: Chlamydia trachomatis A/HAR-13 (Prokaryotes > Bacteria > Chlamydiota > Chlamydia)
Derived from the reference map by orthology, which does not show that the pathway is active here.
Class: Metabolism > Lipid metabolism

Triacylglycerol biosynthesis (module M00089, partly present)
1. sn-Glycerol 3-phosphate => 1-Acyl-sn-glycerol 3-phosphate. sn-Glycerol 3-phosphate + Acyl-CoA <=> 1-Acyl-sn-glycerol 3-phosphate + CoA (R00851, EC 2.3.1.15). Catalysed by glycerol-3-phosphate O-acyltransferase: plsB (CTA_0879).
2. 1-Acyl-sn-glycerol 3-phosphate => Phosphatidate. Phosphatidate + CoA <=> 1-Acyl-sn-glycerol 3-phosphate + Acyl-CoA (R02241, EC 2.3.1.51). Catalysed by 1-acyl-sn-glycerol-3-phosphate acyltransferase: CTA_0845, plsC (CTA_0495).
3. Phosphatidate => 1,2-Diacyl-sn-glycerol. Reaction R02239. No gene is listed for this step.
4. 1,2-Diacyl-sn-glycerol => Triacylglycerol. Reaction R02251. No gene is listed for this step.

Further reactions
* Acyl-[acyl-carrier protein] => Acyl phosphate. Acyl-[acyl-carrier protein] + Orthophosphate <=> Acyl phosphate + Acyl-carrier protein (R12240, EC 2.3.1.274). Catalysed by phosphate acyltransferase: plsX (CTA_0883).
